A KEGG organism pathway
Organism: Escherichia coli DH1 (Prokaryotes > Bacteria > Enterobacteria > Escherichia)
Derived from the reference map by orthology, which does not show that the pathway is active here.

[Genes]
* wcaJ (ECDH1ME8569_1984): putative UDP-glucose lipid carrier transferase [K03606; EC 2.7.8.31]
* wcaI (ECDH1ME8569_1987): putative glycosyl transferase [K03208]
* wcaF (ECDH1ME8569_1991): putative colanic acid biosynthesis acetyltransferase [K03818; EC 2.3.1.-]
* wcaE (ECDH1ME8569_1992): putative glycosyl transferase [K13683; EC 2.4.-.-]
* wcaC (ECDH1ME8569_1994): putative glycosyl transferase [K13684; EC 2.4.-.-]
* wcaB (ECDH1ME8569_1995): colanic acid biosynthesis acetyltransferase WcaB [K03819; EC 2.3.1.-]
* wcaA (ECDH1ME8569_1996): putative glycosyl transferase [K25875]
* wcaL (ECDH1ME8569_1981): putative glycosyl transferase [K16703; EC 2.4.-.-]
* wcaK (ECDH1ME8569_1982): putative pyruvyl transferase [K16710]
* rfe (ECDH1ME8569_3666): UDP-GlcNAc:undecaprenylphosphate GlcNAc-1-phosphate transferase [K02851; EC 2.7.8.33, 2.7.8.35]
* rffM (ECDH1ME8569_3677): putative UDP-N-acetyl-D-mannosaminuronic acid transferase [K02852; EC 2.4.1.180]
* rffT (ECDH1ME8569_3675): 4-alpha-L-fucosyltransferase [K12582; EC 2.4.1.325]
* ycdQ (ECDH1ME8569_0977): predicted glycosyl transferase [K11936; EC 2.4.1.-]
* pgaD (ECDH1ME8569_0976): biofilm PGA synthesis protein pgaD [K11937]
* cysE (ECDH1ME8569_3492): serine acetyltransferase [K00640; EC 2.3.1.30]

This pathway is Exopolysaccharide biosynthesis - Escherichia coli DH1.
KEGG pathway edj00543
Class: Metabolism > Glycan biosynthesis and metabolism
